Patatin-like phospholipase domain-containing protein 3 (gene PNPLA3, UniProt Q9NST1, HMDBP00232, locus 22q13.31); also called Acylglycerol O-acyltransferase, Adiponutrin, Calcium-independent phospholipase A2-epsilon, iPLA2-epsilon (part 2 of 28)

Organism: Homo sapiens

Associated metabolites:
DG(20:5(5Z,8Z,11Z,14Z,17Z)/18:3(9Z,12Z,15Z)/0:0); DG(20:5(5Z,8Z,11Z,14Z,17Z)/18:4(6Z,9Z,12Z,15Z)/0:0); DG(20:5(5Z,8Z,11Z,14Z,17Z)/20:0/0:0); DG(20:5(5Z,8Z,11Z,14Z,17Z)/20:1(11Z)/0:0); DG(20:5(5Z,8Z,11Z,14Z,17Z)/20:2(11Z,14Z)/0:0); DG(20:5(5Z,8Z,11Z,14Z,17Z)/20:3(5Z,8Z,11Z)/0:0); DG(20:5(5Z,8Z,11Z,14Z,17Z)/20:3(8Z,11Z,14Z)/0:0); DG(20:5(5Z,8Z,11Z,14Z,17Z)/20:4(5Z,8Z,11Z,14Z)/0:0); DG(20:5(5Z,8Z,11Z,14Z,17Z)/20:4(8Z,11Z,14Z,17Z)/0:0); DG(20:5(5Z,8Z,11Z,14Z,17Z)/20:5(5Z,8Z,11Z,14Z,17Z)/0:0); DG(20:5(5Z,8Z,11Z,14Z,17Z)/22:0/0:0); DG(20:5(5Z,8Z,11Z,14Z,17Z)/22:1(13Z)/0:0); DG(20:5(5Z,8Z,11Z,14Z,17Z)/22:2(13Z,16Z)/0:0); DG(20:5(5Z,8Z,11Z,14Z,17Z)/22:4(7Z,10Z,13Z,16Z)/0:0); DG(20:5(5Z,8Z,11Z,14Z,17Z)/22:5(4Z,7Z,10Z,13Z,16Z)/0:0); DG(20:5(5Z,8Z,11Z,14Z,17Z)/22:5(7Z,10Z,13Z,16Z,19Z)/0:0); DG(20:5(5Z,8Z,11Z,14Z,17Z)/22:6(4Z,7Z,10Z,13Z,16Z,19Z)/0:0); DG(20:5(5Z,8Z,11Z,14Z,17Z)/24:0/0:0); DG(20:5(5Z,8Z,11Z,14Z,17Z)/24:1(15Z)/0:0); DG(22:0/14:0/0:0); DG(22:0/14:1(9Z)/0:0); DG(22:0/15:0/0:0); DG(22:0/16:0/0:0); DG(22:0/16:1(9Z)/0:0); DG(22:0/18:0/0:0); DG(22:0/18:1(11Z)/0:0); DG(22:0/18:1(9Z)/0:0); DG(22:0/18:2(9Z,12Z)/0:0); DG(22:0/18:3(6Z,9Z,12Z)/0:0); DG(22:0/18:3(9Z,12Z,15Z)/0:0); DG(22:0/18:4(6Z,9Z,12Z,15Z)/0:0); DG(22:0/20:0/0:0); DG(22:0/20:1(11Z)/0:0); DG(22:0/20:2(11Z,14Z)/0:0); DG(22:0/20:3(5Z,8Z,11Z)/0:0); DG(22:0/20:3(8Z,11Z,14Z)/0:0); DG(22:0/20:4(5Z,8Z,11Z,14Z)/0:0); DG(22:0/20:4(8Z,11Z,14Z,17Z)/0:0); DG(22:0/20:5(5Z,8Z,11Z,14Z,17Z)/0:0); DG(22:0/22:0/0:0); DG(22:0/22:1(13Z)/0:0); DG(22:0/22:2(13Z,16Z)/0:0); DG(22:0/22:4(7Z,10Z,13Z,16Z)/0:0); DG(22:0/22:5(4Z,7Z,10Z,13Z,16Z)/0:0); DG(22:0/22:5(7Z,10Z,13Z,16Z,19Z)/0:0); DG(22:0/22:6(4Z,7Z,10Z,13Z,16Z,19Z)/0:0); DG(22:0/24:0/0:0); DG(22:0/24:1(15Z)/0:0); DG(22:1(13Z)/14:0/0:0); DG(22:1(13Z)/14:1(9Z)/0:0); DG(22:1(13Z)/15:0/0:0); DG(22:1(13Z)/16:0/0:0); DG(22:1(13Z)/16:1(9Z)/0:0); DG(22:1(13Z)/18:0/0:0); DG(22:1(13Z)/18:1(11Z)/0:0); DG(22:1(13Z)/18:1(9Z)/0:0); DG(22:1(13Z)/18:2(9Z,12Z)/0:0); DG(22:1(13Z)/18:3(6Z,9Z,12Z)/0:0); DG(22:1(13Z)/18:3(9Z,12Z,15Z)/0:0); DG(22:1(13Z)/18:4(6Z,9Z,12Z,15Z)/0:0); DG(22:1(13Z)/20:0/0:0); DG(22:1(13Z)/20:1(11Z)/0:0); DG(22:1(13Z)/20:2(11Z,14Z)/0:0); DG(22:1(13Z)/20:3(5Z,8Z,11Z)/0:0); DG(22:1(13Z)/20:3(8Z,11Z,14Z)/0:0); DG(22:1(13Z)/20:4(5Z,8Z,11Z,14Z)/0:0); DG(22:1(13Z)/20:4(8Z,11Z,14Z,17Z)/0:0); DG(22:1(13Z)/20:5(5Z,8Z,11Z,14Z,17Z)/0:0); DG(22:1(13Z)/22:0/0:0); DG(22:1(13Z)/22:1(13Z)/0:0); DG(22:1(13Z)/22:2(13Z,16Z)/0:0); DG(22:1(13Z)/22:4(7Z,10Z,13Z,16Z)/0:0); DG(22:1(13Z)/22:5(4Z,7Z,10Z,13Z,16Z)/0:0); DG(22:1(13Z)/22:5(7Z,10Z,13Z,16Z,19Z)/0:0); DG(22:1(13Z)/22:6(4Z,7Z,10Z,13Z,16Z,19Z)/0:0); DG(22:1(13Z)/24:0/0:0); DG(22:1(13Z)/24:1(15Z)/0:0); DG(22:2(13Z,16Z)/14:0/0:0); DG(22:2(13Z,16Z)/14:1(9Z)/0:0); DG(22:2(13Z,16Z)/15:0/0:0); DG(22:2(13Z,16Z)/16:0/0:0); DG(22:2(13Z,16Z)/16:1(9Z)/0:0); DG(22:2(13Z,16Z)/18:0/0:0); DG(22:2(13Z,16Z)/18:1(11Z)/0:0); DG(22:2(13Z,16Z)/18:1(9Z)/0:0); DG(22:2(13Z,16Z)/18:2(9Z,12Z)/0:0); DG(22:2(13Z,16Z)/18:3(6Z,9Z,12Z)/0:0); DG(22:2(13Z,16Z)/18:3(9Z,12Z,15Z)/0:0); DG(22:2(13Z,16Z)/18:4(6Z,9Z,12Z,15Z)/0:0); DG(22:2(13Z,16Z)/20:0/0:0); DG(22:2(13Z,16Z)/20:1(11Z)/0:0); DG(22:2(13Z,16Z)/20:2(11Z,14Z)/0:0); DG(22:2(13Z,16Z)/20:3(5Z,8Z,11Z)/0:0); DG(22:2(13Z,16Z)/20:3(8Z,11Z,14Z)/0:0); DG(22:2(13Z,16Z)/20:4(5Z,8Z,11Z,14Z)/0:0); DG(22:2(13Z,16Z)/20:4(8Z,11Z,14Z,17Z)/0:0); DG(22:2(13Z,16Z)/20:5(5Z,8Z,11Z,14Z,17Z)/0:0); DG(22:2(13Z,16Z)/22:0/0:0); DG(22:2(13Z,16Z)/22:1(13Z)/0:0); DG(22:2(13Z,16Z)/22:2(13Z,16Z)/0:0); DG(22:2(13Z,16Z)/22:4(7Z,10Z,13Z,16Z)/0:0); DG(22:2(13Z,16Z)/22:5(4Z,7Z,10Z,13Z,16Z)/0:0); DG(22:2(13Z,16Z)/22:5(7Z,10Z,13Z,16Z,19Z)/0:0); DG(22:2(13Z,16Z)/22:6(4Z,7Z,10Z,13Z,16Z,19Z)/0:0); DG(22:2(13Z,16Z)/24:0/0:0); DG(22:2(13Z,16Z)/24:1(15Z)/0:0); DG(22:4(7Z,10Z,13Z,16Z)/14:0/0:0); DG(22:4(7Z,10Z,13Z,16Z)/14:1(9Z)/0:0); DG(22:4(7Z,10Z,13Z,16Z)/15:0/0:0); DG(22:4(7Z,10Z,13Z,16Z)/16:0/0:0); DG(22:4(7Z,10Z,13Z,16Z)/16:1(9Z)/0:0); DG(22:4(7Z,10Z,13Z,16Z)/18:0/0:0); DG(22:4(7Z,10Z,13Z,16Z)/18:1(11Z)/0:0); DG(22:4(7Z,10Z,13Z,16Z)/18:1(9Z)/0:0); DG(22:4(7Z,10Z,13Z,16Z)/18:2(9Z,12Z)/0:0); DG(22:4(7Z,10Z,13Z,16Z)/18:3(6Z,9Z,12Z)/0:0); DG(22:4(7Z,10Z,13Z,16Z)/18:3(9Z,12Z,15Z)/0:0); DG(22:4(7Z,10Z,13Z,16Z)/18:4(6Z,9Z,12Z,15Z)/0:0); DG(22:4(7Z,10Z,13Z,16Z)/20:0/0:0); DG(22:4(7Z,10Z,13Z,16Z)/20:1(11Z)/0:0); DG(22:4(7Z,10Z,13Z,16Z)/20:2(11Z,14Z)/0:0); DG(22:4(7Z,10Z,13Z,16Z)/20:3(5Z,8Z,11Z)/0:0); DG(22:4(7Z,10Z,13Z,16Z)/20:3(8Z,11Z,14Z)/0:0); DG(22:4(7Z,10Z,13Z,16Z)/20:4(5Z,8Z,11Z,14Z)/0:0); DG(22:4(7Z,10Z,13Z,16Z)/20:4(8Z,11Z,14Z,17Z)/0:0); DG(22:4(7Z,10Z,13Z,16Z)/20:5(5Z,8Z,11Z,14Z,17Z)/0:0); DG(22:4(7Z,10Z,13Z,16Z)/22:0/0:0); DG(22:4(7Z,10Z,13Z,16Z)/22:1(13Z)/0:0); DG(22:4(7Z,10Z,13Z,16Z)/22:2(13Z,16Z)/0:0); DG(22:4(7Z,10Z,13Z,16Z)/22:4(7Z,10Z,13Z,16Z)/0:0); DG(22:4(7Z,10Z,13Z,16Z)/22:5(4Z,7Z,10Z,13Z,16Z)/0:0); DG(22:4(7Z,10Z,13Z,16Z)/22:5(7Z,10Z,13Z,16Z,19Z)/0:0); DG(22:4(7Z,10Z,13Z,16Z)/22:6(4Z,7Z,10Z,13Z,16Z,19Z)/0:0); DG(22:4(7Z,10Z,13Z,16Z)/24:0/0:0); DG(22:4(7Z,10Z,13Z,16Z)/24:1(15Z)/0:0); DG(22:5(4Z,7Z,10Z,13Z,16Z)/14:0/0:0); DG(22:5(4Z,7Z,10Z,13Z,16Z)/14:1(9Z)/0:0); DG(22:5(4Z,7Z,10Z,13Z,16Z)/15:0/0:0); DG(22:5(4Z,7Z,10Z,13Z,16Z)/16:0/0:0); DG(22:5(4Z,7Z,10Z,13Z,16Z)/16:1(9Z)/0:0); DG(22:5(4Z,7Z,10Z,13Z,16Z)/18:0/0:0); DG(22:5(4Z,7Z,10Z,13Z,16Z)/18:1(11Z)/0:0); DG(22:5(4Z,7Z,10Z,13Z,16Z)/18:1(9Z)/0:0); DG(22:5(4Z,7Z,10Z,13Z,16Z)/18:2(9Z,12Z)/0:0); DG(22:5(4Z,7Z,10Z,13Z,16Z)/18:3(6Z,9Z,12Z)/0:0); DG(22:5(4Z,7Z,10Z,13Z,16Z)/18:3(9Z,12Z,15Z)/0:0); DG(22:5(4Z,7Z,10Z,13Z,16Z)/18:4(6Z,9Z,12Z,15Z)/0:0); DG(22:5(4Z,7Z,10Z,13Z,16Z)/20:0/0:0); DG(22:5(4Z,7Z,10Z,13Z,16Z)/20:1(11Z)/0:0); DG(22:5(4Z,7Z,10Z,13Z,16Z)/20:2(11Z,14Z)/0:0); DG(22:5(4Z,7Z,10Z,13Z,16Z)/20:3(5Z,8Z,11Z)/0:0); DG(22:5(4Z,7Z,10Z,13Z,16Z)/20:3(8Z,11Z,14Z)/0:0); DG(22:5(4Z,7Z,10Z,13Z,16Z)/20:4(5Z,8Z,11Z,14Z)/0:0); DG(22:5(4Z,7Z,10Z,13Z,16Z)/20:4(8Z,11Z,14Z,17Z)/0:0); DG(22:5(4Z,7Z,10Z,13Z,16Z)/20:5(5Z,8Z,11Z,14Z,17Z)/0:0); DG(22:5(4Z,7Z,10Z,13Z,16Z)/22:0/0:0); DG(22:5(4Z,7Z,10Z,13Z,16Z)/22:1(13Z)/0:0); DG(22:5(4Z,7Z,10Z,13Z,16Z)/22:2(13Z,16Z)/0:0); DG(22:5(4Z,7Z,10Z,13Z,16Z)/22:4(7Z,10Z,13Z,16Z)/0:0); DG(22:5(4Z,7Z,10Z,13Z,16Z)/22:5(4Z,7Z,10Z,13Z,16Z)/0:0); DG(22:5(4Z,7Z,10Z,13Z,16Z)/22:5(7Z,10Z,13Z,16Z,19Z)/0:0); DG(22:5(4Z,7Z,10Z,13Z,16Z)/22:6(4Z,7Z,10Z,13Z,16Z,19Z)/0:0); DG(22:5(4Z,7Z,10Z,13Z,16Z)/24:0/0:0); DG(22:5(4Z,7Z,10Z,13Z,16Z)/24:1(15Z)/0:0); DG(22:5(7Z,10Z,13Z,16Z,19Z)/14:0/0:0); DG(22:5(7Z,10Z,13Z,16Z,19Z)/14:1(9Z)/0:0); DG(22:5(7Z,10Z,13Z,16Z,19Z)/15:0/0:0); DG(22:5(7Z,10Z,13Z,16Z,19Z)/16:0/0:0); DG(22:5(7Z,10Z,13Z,16Z,19Z)/16:1(9Z)/0:0); DG(22:5(7Z,10Z,13Z,16Z,19Z)/18:0/0:0); DG(22:5(7Z,10Z,13Z,16Z,19Z)/18:1(11Z)/0:0); DG(22:5(7Z,10Z,13Z,16Z,19Z)/18:1(9Z)/0:0); DG(22:5(7Z,10Z,13Z,16Z,19Z)/18:2(9Z,12Z)/0:0); DG(22:5(7Z,10Z,13Z,16Z,19Z)/18:3(6Z,9Z,12Z)/0:0); DG(22:5(7Z,10Z,13Z,16Z,19Z)/18:3(9Z,12Z,15Z)/0:0); DG(22:5(7Z,10Z,13Z,16Z,19Z)/18:4(6Z,9Z,12Z,15Z)/0:0); DG(22:5(7Z,10Z,13Z,16Z,19Z)/20:0/0:0); DG(22:5(7Z,10Z,13Z,16Z,19Z)/20:1(11Z)/0:0); DG(22:5(7Z,10Z,13Z,16Z,19Z)/20:2(11Z,14Z)/0:0); DG(22:5(7Z,10Z,13Z,16Z,19Z)/20:3(5Z,8Z,11Z)/0:0); DG(22:5(7Z,10Z,13Z,16Z,19Z)/20:3(8Z,11Z,14Z)/0:0); DG(22:5(7Z,10Z,13Z,16Z,19Z)/20:4(5Z,8Z,11Z,14Z)/0:0); DG(22:5(7Z,10Z,13Z,16Z,19Z)/20:4(8Z,11Z,14Z,17Z)/0:0); DG(22:5(7Z,10Z,13Z,16Z,19Z)/20:5(5Z,8Z,11Z,14Z,17Z)/0:0); DG(22:5(7Z,10Z,13Z,16Z,19Z)/22:0/0:0); DG(22:5(7Z,10Z,13Z,16Z,19Z)/22:1(13Z)/0:0); DG(22:5(7Z,10Z,13Z,16Z,19Z)/22:2(13Z,16Z)/0:0); DG(22:5(7Z,10Z,13Z,16Z,19Z)/22:4(7Z,10Z,13Z,16Z)/0:0); DG(22:5(7Z,10Z,13Z,16Z,19Z)/22:5(4Z,7Z,10Z,13Z,16Z)/0:0); DG(22:5(7Z,10Z,13Z,16Z,19Z)/22:5(7Z,10Z,13Z,16Z,19Z)/0:0); DG(22:5(7Z,10Z,13Z,16Z,19Z)/22:6(4Z,7Z,10Z,13Z,16Z,19Z)/0:0); DG(22:5(7Z,10Z,13Z,16Z,19Z)/24:0/0:0); DG(22:5(7Z,10Z,13Z,16Z,19Z)/24:1(15Z)/0:0); DG(22:6(4Z,7Z,10Z,13Z,16Z,19Z)/14:0/0:0); DG(22:6(4Z,7Z,10Z,13Z,16Z,19Z)/14:1(9Z)/0:0); DG(22:6(4Z,7Z,10Z,13Z,16Z,19Z)/15:0/0:0); DG(22:6(4Z,7Z,10Z,13Z,16Z,19Z)/16:0/0:0); DG(22:6(4Z,7Z,10Z,13Z,16Z,19Z)/16:1(9Z)/0:0); DG(22:6(4Z,7Z,10Z,13Z,16Z,19Z)/18:0/0:0); DG(22:6(4Z,7Z,10Z,13Z,16Z,19Z)/18:1(11Z)/0:0); DG(22:6(4Z,7Z,10Z,13Z,16Z,19Z)/18:1(9Z)/0:0); DG(22:6(4Z,7Z,10Z,13Z,16Z,19Z)/18:2(9Z,12Z)/0:0); DG(22:6(4Z,7Z,10Z,13Z,16Z,19Z)/18:3(6Z,9Z,12Z)/0:0); DG(22:6(4Z,7Z,10Z,13Z,16Z,19Z)/18:3(9Z,12Z,15Z)/0:0); DG(22:6(4Z,7Z,10Z,13Z,16Z,19Z)/18:4(6Z,9Z,12Z,15Z)/0:0); DG(22:6(4Z,7Z,10Z,13Z,16Z,19Z)/20:0/0:0); DG(22:6(4Z,7Z,10Z,13Z,16Z,19Z)/20:1(11Z)/0:0); DG(22:6(4Z,7Z,10Z,13Z,16Z,19Z)/20:2(11Z,14Z)/0:0); DG(22:6(4Z,7Z,10Z,13Z,16Z,19Z)/20:3(5Z,8Z,11Z)/0:0); DG(22:6(4Z,7Z,10Z,13Z,16Z,19Z)/20:3(8Z,11Z,14Z)/0:0); DG(22:6(4Z,7Z,10Z,13Z,16Z,19Z)/20:4(5Z,8Z,11Z,14Z)/0:0); DG(22:6(4Z,7Z,10Z,13Z,16Z,19Z)/20:4(8Z,11Z,14Z,17Z)/0:0); DG(22:6(4Z,7Z,10Z,13Z,16Z,19Z)/20:5(5Z,8Z,11Z,14Z,17Z)/0:0); DG(22:6(4Z,7Z,10Z,13Z,16Z,19Z)/22:0/0:0); DG(22:6(4Z,7Z,10Z,13Z,16Z,19Z)/22:1(13Z)/0:0); DG(22:6(4Z,7Z,10Z,13Z,16Z,19Z)/22:2(13Z,16Z)/0:0); DG(22:6(4Z,7Z,10Z,13Z,16Z,19Z)/22:4(7Z,10Z,13Z,16Z)/0:0); DG(22:6(4Z,7Z,10Z,13Z,16Z,19Z)/22:5(4Z,7Z,10Z,13Z,16Z)/0:0); DG(22:6(4Z,7Z,10Z,13Z,16Z,19Z)/22:5(7Z,10Z,13Z,16Z,19Z)/0:0); DG(22:6(4Z,7Z,10Z,13Z,16Z,19Z)/22:6(4Z,7Z,10Z,13Z,16Z,19Z)/0:0); DG(22:6(4Z,7Z,10Z,13Z,16Z,19Z)/24:0/0:0); DG(22:6(4Z,7Z,10Z,13Z,16Z,19Z)/24:1(15Z)/0:0); DG(24:0/14:0/0:0); DG(24:0/14:1(9Z)/0:0); DG(24:0/15:0/0:0); DG(24:0/16:0/0:0); DG(24:0/16:1(9Z)/0:0); DG(24:0/18:0/0:0); DG(24:0/18:1(11Z)/0:0); DG(24:0/18:1(9Z)/0:0); DG(24:0/18:2(9Z,12Z)/0:0); DG(24:0/18:3(6Z,9Z,12Z)/0:0); DG(24:0/18:3(9Z,12Z,15Z)/0:0); DG(24:0/18:4(6Z,9Z,12Z,15Z)/0:0); DG(24:0/20:0/0:0); DG(24:0/20:1(11Z)/0:0); DG(24:0/20:2(11Z,14Z)/0:0); DG(24:0/20:3(5Z,8Z,11Z)/0:0); DG(24:0/20:3(8Z,11Z,14Z)/0:0); DG(24:0/20:4(5Z,8Z,11Z,14Z)/0:0); DG(24:0/20:4(8Z,11Z,14Z,17Z)/0:0); DG(24:0/20:5(5Z,8Z,11Z,14Z,17Z)/0:0); DG(24:0/22:0/0:0); DG(24:0/22:1(13Z)/0:0); DG(24:0/22:2(13Z,16Z)/0:0); DG(24:0/22:4(7Z,10Z,13Z,16Z)/0:0); DG(24:0/22:5(4Z,7Z,10Z,13Z,16Z)/0:0); DG(24:0/22:5(7Z,10Z,13Z,16Z,19Z)/0:0); DG(24:0/22:6(4Z,7Z,10Z,13Z,16Z,19Z)/0:0); DG(24:0/24:0/0:0); DG(24:0/24:1(15Z)/0:0); DG(24:1(15Z)/14:0/0:0); DG(24:1(15Z)/14:1(9Z)/0:0); DG(24:1(15Z)/15:0/0:0); DG(24:1(15Z)/16:0/0:0); DG(24:1(15Z)/16:1(9Z)/0:0); DG(24:1(15Z)/18:0/0:0); DG(24:1(15Z)/18:1(11Z)/0:0); DG(24:1(15Z)/18:1(9Z)/0:0); DG(24:1(15Z)/18:2(9Z,12Z)/0:0); DG(24:1(15Z)/18:3(6Z,9Z,12Z)/0:0); DG(24:1(15Z)/18:3(9Z,12Z,15Z)/0:0); DG(24:1(15Z)/18:4(6Z,9Z,12Z,15Z)/0:0); DG(24:1(15Z)/20:0/0:0); DG(24:1(15Z)/20:1(11Z)/0:0); DG(24:1(15Z)/20:2(11Z,14Z)/0:0); DG(24:1(15Z)/20:3(5Z,8Z,11Z)/0:0); DG(24:1(15Z)/20:3(8Z,11Z,14Z)/0:0); DG(24:1(15Z)/20:4(5Z,8Z,11Z,14Z)/0:0); DG(24:1(15Z)/20:4(8Z,11Z,14Z,17Z)/0:0); DG(24:1(15Z)/20:5(5Z,8Z,11Z,14Z,17Z)/0:0); DG(24:1(15Z)/22:0/0:0); DG(24:1(15Z)/22:1(13Z)/0:0); DG(24:1(15Z)/22:2(13Z,16Z)/0:0); DG(24:1(15Z)/22:4(7Z,10Z,13Z,16Z)/0:0); DG(24:1(15Z)/22:5(4Z,7Z,10Z,13Z,16Z)/0:0); DG(24:1(15Z)/22:5(7Z,10Z,13Z,16Z,19Z)/0:0); DG(24:1(15Z)/22:6(4Z,7Z,10Z,13Z,16Z,19Z)/0:0); DG(24:1(15Z)/24:0/0:0); DG(24:1(15Z)/24:1(15Z)/0:0); DG(O-16:0/18:0/0:0); TG(10:0/10:0/10:0); TG(16:0/16:0/16:0); TG(16:1(9Z)/16:1(9Z)/16:1(9Z)); TG(18:1(9Z)/18:1(9Z)/18:1(9Z)); TG(16:0/14:0/16:0); TG(16:0/14:0/16:1(9Z)); TG(16:0/14:0/18:0); TG(16:0/14:0/18:1(9Z)); TG(16:0/14:0/18:2(9Z,12Z)); TG(16:0/16:0/18:1(11Z)); TG(16:0/16:0/18:3(9Z,12Z,15Z)); TG(16:0/16:0/22:6(4Z,7Z,10Z,13Z,16Z,19Z)); TG(16:1(9Z)/14:0/16:1(9Z)); TG(16:1(9Z)/14:0/18:1(11Z)); TG(16:1(9Z)/14:0/18:1(9Z)); TG(16:1(9Z)/14:0/18:2(9Z,12Z)); TG(16:1(9Z)/16:0/18:1(11Z)); TG(16:1(9Z)/16:0/18:3(9Z,12Z,15Z)); TG(16:1(9Z)/18:0/18:1(11Z)); TG(18:0/14:0/16:1(9Z)); TG(18:0/14:0/18:0); TG(18:0/14:0/18:1(11Z)); TG(18:0/14:0/18:1(9Z)); TG(18:0/14:0/18:2(9Z,12Z)); TG(18:0/16:0/18:1(11Z)); TG(18:0/16:0/18:3(9Z,12Z,15Z)); TG(18:0/18:0/18:1(11Z)); TG(18:1(11Z)/14:0/18:1(11Z)); TG(18:1(11Z)/14:0/18:1(9Z)); TG(18:1(11Z)/14:0/18:2(9Z,12Z)); TG(18:1(11Z)/16:0/18:1(11Z)); TG(18:1(11Z)/16:0/18:1(9Z)); TG(18:1(11Z)/16:0/18:2(9Z,12Z)); TG(18:1(11Z)/16:0/18:3(9Z,12Z,15Z)); TG(18:1(11Z)/16:0/20:4(5Z,8Z,11Z,14Z)); TG(18:1(11Z)/16:1(9Z)/18:1(11Z)); TG(18:1(11Z)/16:1(9Z)/18:1(9Z)); TG(18:1(11Z)/16:1(9Z)/18:2(9Z,12Z)); TG(18:1(11Z)/18:0/18:1(11Z)); TG(18:1(11Z)/18:0/18:1(9Z)); TG(18:1(11Z)/18:0/18:2(9Z,12Z)); TG(18:1(9Z)/14:0/18:1(9Z)); TG(18:1(9Z)/14:0/18:2(9Z,12Z)); TG(18:1(9Z)/14:0/20:4(5Z,8Z,11Z,14Z)); TG(18:1(9Z)/16:0/18:3(9Z,12Z,15Z)); TG(18:1(9Z)/16:0/20:2(11Z,14Z)); TG(18:1(9Z)/16:0/20:5(5Z,8Z,11Z,14Z,17Z)); TG(18:1(9Z)/16:0/22:5(7Z,10Z,13Z,16Z,19Z)); TG(18:1(9Z)/16:0/22:6(4Z,7Z,10Z,13Z,16Z,19Z)); TG(18:1(9Z)/18:0/18:3(9Z,12Z,15Z)); TG(18:1(9Z)/18:1(11Z)/18:1(9Z)); TG(18:1(9Z)/18:1(11Z)/18:2(9Z,12Z)); TG(18:1(9Z)/18:1(9Z)/18:3(6Z,9Z,12Z)); TG(18:1(9Z)/18:1(9Z)/18:3(9Z,12Z,15Z)); TG(18:1(9Z)/18:1(9Z)/20:2(11Z,14Z)); TG(18:1(9Z)/18:1(9Z)/20:3(5Z,8Z,11Z)); TG(18:1(9Z)/18:1(9Z)/20:3(8Z,11Z,14Z)); TG(18:1(9Z)/18:1(9Z)/20:5(5Z,8Z,11Z,14Z,17Z)); TG(18:1(9Z)/18:1(9Z)/22:6(4Z,7Z,10Z,13Z,16Z,19Z)); TG(18:1(9Z)/18:1(9Z)/22:1(13Z)); TG(18:1(9Z)/18:1(9Z)/22:4(7Z,10Z,13Z,16Z)); TG(18:1(9Z)/18:1(9Z)/22:5(7Z,10Z,13Z,16Z,19Z)); TG(18:2(9Z,12Z)/16:0/22:5(7Z,10Z,13Z,16Z,19Z)); TG(18:2(9Z,12Z)/14:0/18:2(9Z,12Z)); TG(18:2(9Z,12Z)/14:0/18:3(9Z,12Z,15Z)); TG(18:2(9Z,12Z)/14:0/20:4(5Z,8Z,11Z,14Z)); TG(18:2(9Z,12Z)/16:0/18:3(9Z,12Z,15Z)); TG(18:2(9Z,12Z)/16:0/20:2(11Z,14Z)); TG(18:2(9Z,12Z)/16:0/20:5(5Z,8Z,11Z,14Z,17Z)); TG(18:2(9Z,12Z)/16:0/22:6(4Z,7Z,10Z,13Z,16Z,19Z)); TG(18:2(9Z,12Z)/18:0/18:3(9Z,12Z,15Z)); TG(18:2(9Z,12Z)/18:0/22:6(4Z,7Z,10Z,13Z,16Z,19Z)); TG(18:2(9Z,12Z)/18:1(11Z)/18:2(9Z,12Z)); TG(18:2(9Z,12Z)/18:1(11Z)/20:4(5Z,8Z,11Z,14Z)); TG(18:2(9Z,12Z)/18:1(9Z)/18:3(6Z,9Z,12Z)); TG(18:2(9Z,12Z)/18:1(9Z)/18:3(9Z,12Z,15Z)); TG(18:2(9Z,12Z)/18:1(9Z)/20:5(5Z,8Z,11Z,14Z,17Z)); TG(18:2(9Z,12Z)/18:1(9Z)/20:2(11Z,14Z)); TG(18:2(9Z,12Z)/18:1(9Z)/20:3(8Z,11Z,14Z)); TG(18:2(9Z,12Z)/18:1(9Z)/22:4(7Z,10Z,13Z,16Z)); TG(18:2(9Z,12Z)/18:1(9Z)/22:5(7Z,10Z,13Z,16Z,19Z)); TG(18:2(9Z,12Z)/18:1(9Z)/22:6(4Z,7Z,10Z,13Z,16Z,19Z)); TG(18:2(9Z,12Z)/18:2(9Z,12Z)/18:3(6Z,9Z,12Z)); TG(18:2(9Z,12Z)/18:2(9Z,12Z)/18:3(9Z,12Z,15Z)); TG(18:2(9Z,12Z)/18:2(9Z,12Z)/20:2(11Z,14Z)); TG(18:2(9Z,12Z)/18:2(9Z,12Z)/20:3(8Z,11Z,14Z)); TG(18:2(9Z,12Z)/18:2(9Z,12Z)/20:5(5Z,8Z,11Z,14Z,17Z)); TG(18:2(9Z,12Z)/18:2(9Z,12Z)/22:4(7Z,10Z,13Z,16Z)); TG(18:2(9Z,12Z)/18:2(9Z,12Z)/22:5(7Z,10Z,13Z,16Z,19Z)); TG(18:2(9Z,12Z)/18:2(9Z,12Z)/22:6(4Z,7Z,10Z,13Z,16Z,19Z)); TG(18:3(9Z,12Z,15Z)/14:0/18:3(9Z,12Z,15Z)); TG(18:3(9Z,12Z,15Z)/14:0/22:6(4Z,7Z,10Z,13Z,16Z,19Z)); TG(18:3(9Z,12Z,15Z)/16:0/18:3(9Z,12Z,15Z)); TG(18:3(9Z,12Z,15Z)/16:0/22:6(4Z,7Z,10Z,13Z,16Z,19Z)); TG(18:3(9Z,12Z,15Z)/18:0/18:3(9Z,12Z,15Z)); TG(18:3(9Z,12Z,15Z)/18:1(11Z)/18:3(9Z,12Z,15Z)); TG(18:3(9Z,12Z,15Z)/18:1(9Z)/18:3(9Z,12Z,15Z)); TG(18:3(9Z,12Z,15Z)/18:1(9Z)/20:5(5Z,8Z,11Z,14Z,17Z)); TG(18:3(9Z,12Z,15Z)/18:1(9Z)/22:5(7Z,10Z,13Z,16Z,19Z)); TG(18:3(9Z,12Z,15Z)/18:1(9Z)/22:6(4Z,7Z,10Z,13Z,16Z,19Z)); TG(18:3(9Z,12Z,15Z)/18:2(9Z,12Z)/18:3(9Z,12Z,15Z)); TG(18:3(9Z,12Z,15Z)/18:2(9Z,12Z)/20:5(5Z,8Z,11Z,14Z,17Z)); TG(18:3(9Z,12Z,15Z)/18:2(9Z,12Z)/22:5(7Z,10Z,13Z,16Z,19Z)); TG(18:3(9Z,12Z,15Z)/18:2(9Z,12Z)/22:6(4Z,7Z,10Z,13Z,16Z,19Z)); TG(18:3(9Z,12Z,15Z)/18:3(9Z,12Z,15Z)/22:5(7Z,10Z,13Z,16Z,19Z)); TG(18:3(9Z,12Z,15Z)/18:3(9Z,12Z,15Z)/22:6(4Z,7Z,10Z,13Z,16Z,19Z)); TG(18:3(9Z,12Z,15Z)/20:4(5Z,8Z,11Z,14Z)/18:3(9Z,12Z,15Z)); TG(18:3(9Z,12Z,15Z)/20:4(5Z,8Z,11Z,14Z)/20:5(5Z,8Z,11Z,14Z,17Z)); TG(18:3(9Z,12Z,15Z)/20:4(5Z,8Z,11Z,14Z)/22:5(7Z,10Z,13Z,16Z,19Z)); TG(18:3(9Z,12Z,15Z)/20:4(5Z,8Z,11Z,14Z)/22:6(4Z,7Z,10Z,13Z,16Z,19Z)); TG(20:4(5Z,8Z,11Z,14Z)/14:0/18:3(9Z,12Z,15Z)); TG(20:4(5Z,8Z,11Z,14Z)/14:0/20:4(5Z,8Z,11Z,14Z)); TG(20:4(5Z,8Z,11Z,14Z)/16:0/18:3(9Z,12Z,15Z)); TG(20:4(5Z,8Z,11Z,14Z)/16:0/22:6(4Z,7Z,10Z,13Z,16Z,19Z)); TG(20:4(5Z,8Z,11Z,14Z)/18:0/18:3(9Z,12Z,15Z)); TG(20:4(5Z,8Z,11Z,14Z)/18:1(11Z)/20:4(5Z,8Z,11Z,14Z)); TG(20:4(5Z,8Z,11Z,14Z)/18:1(9Z)/18:3(9Z,12Z,15Z)); TG(20:4(5Z,8Z,11Z,14Z)/18:1(9Z)/20:5(5Z,8Z,11Z,14Z,17Z)); TG(20:4(5Z,8Z,11Z,14Z)/18:1(9Z)/22:5(7Z,10Z,13Z,16Z,19Z)); TG(20:4(5Z,8Z,11Z,14Z)/18:1(9Z)/22:6(4Z,7Z,10Z,13Z,16Z,19Z)); TG(20:4(5Z,8Z,11Z,14Z)/18:2(9Z,12Z)/18:3(9Z,12Z,15Z)); TG(20:4(5Z,8Z,11Z,14Z)/18:2(9Z,12Z)/20:5(5Z,8Z,11Z,14Z,17Z)); TG(20:4(5Z,8Z,11Z,14Z)/18:2(9Z,12Z)/22:5(7Z,10Z,13Z,16Z,19Z)); TG(20:4(5Z,8Z,11Z,14Z)/18:2(9Z,12Z)/22:6(4Z,7Z,10Z,13Z,16Z,19Z)); TG(20:4(5Z,8Z,11Z,14Z)/20:4(5Z,8Z,11Z,14Z)/18:3(9Z,12Z,15Z)); TG(20:4(5Z,8Z,11Z,14Z)/20:4(5Z,8Z,11Z,14Z)/22:6(4Z,7Z,10Z,13Z,16Z,19Z)); TG(20:5(5Z,8Z,11Z,14Z,17Z)/18:1(9Z)/20:5(5Z,8Z,11Z,14Z,17Z)); TG(20:5(5Z,8Z,11Z,14Z,17Z)/18:1(9Z)/22:5(7Z,10Z,13Z,16Z,19Z)); TG(20:5(5Z,8Z,11Z,14Z,17Z)/18:1(9Z)/22:6(4Z,7Z,10Z,13Z,16Z,19Z)); TG(20:5(5Z,8Z,11Z,14Z,17Z)/18:2(9Z,12Z)/20:5(5Z,8Z,11Z,14Z,17Z)); TG(20:5(5Z,8Z,11Z,14Z,17Z)/18:2(9Z,12Z)/22:5(7Z,10Z,13Z,16Z,19Z)); TG(20:5(5Z,8Z,11Z,14Z,17Z)/18:2(9Z,12Z)/22:6(4Z,7Z,10Z,13Z,16Z,19Z)); TG(20:5(5Z,8Z,11Z,14Z,17Z)/18:3(9Z,12Z,15Z)/20:5(5Z,8Z,11Z,14Z,17Z)); TG(20:5(5Z,8Z,11Z,14Z,17Z)/18:3(9Z,12Z,15Z)/22:5(7Z,10Z,13Z,16Z,19Z)); TG(20:5(5Z,8Z,11Z,14Z,17Z)/18:3(9Z,12Z,15Z)/22:6(4Z,7Z,10Z,13Z,16Z,19Z)); TG(22:5(7Z,10Z,13Z,16Z,19Z)/16:0/22:5(7Z,10Z,13Z,16Z,19Z)); TG(22:5(7Z,10Z,13Z,16Z,19Z)/16:0/22:6(4Z,7Z,10Z,13Z,16Z,19Z)); TG(22:5(7Z,10Z,13Z,16Z,19Z)/18:1(9Z)/22:5(7Z,10Z,13Z,16Z,19Z)); TG(22:5(7Z,10Z,13Z,16Z,19Z)/18:1(9Z)/22:6(4Z,7Z,10Z,13Z,16Z,19Z)); TG(22:5(7Z,10Z,13Z,16Z,19Z)/18:2(9Z,12Z)/22:5(7Z,10Z,13Z,16Z,19Z)); TG(22:5(7Z,10Z,13Z,16Z,19Z)/18:2(9Z,12Z)/22:6(4Z,7Z,10Z,13Z,16Z,19Z)); TG(22:5(7Z,10Z,13Z,16Z,19Z)/18:3(9Z,12Z,15Z)/22:5(7Z,10Z,13Z,16Z,19Z)); TG(22:5(7Z,10Z,13Z,16Z,19Z)/18:3(9Z,12Z,15Z)/22:6(4Z,7Z,10Z,13Z,16Z,19Z)); TG(22:5(7Z,10Z,13Z,16Z,19Z)/20:4(5Z,8Z,11Z,14Z)/22:5(7Z,10Z,13Z,16Z,19Z)); TG(22:5(7Z,10Z,13Z,16Z,19Z)/20:4(5Z,8Z,11Z,14Z)/22:6(4Z,7Z,10Z,13Z,16Z,19Z)); TG(22:5(7Z,10Z,13Z,16Z,19Z)/20:5(5Z,8Z,11Z,14Z,17Z)/22:5(7Z,10Z,13Z,16Z,19Z)); TG(22:5(7Z,10Z,13Z,16Z,19Z)/20:5(5Z,8Z,11Z,14Z,17Z)/22:6(4Z,7Z,10Z,13Z,16Z,19Z)); TG(22:5(7Z,10Z,13Z,16Z,19Z)/22:5(7Z,10Z,13Z,16Z,19Z)/22:6(4Z,7Z,10Z,13Z,16Z,19Z)); TG(22:6(4Z,7Z,10Z,13Z,16Z,19Z)/16:1(9Z)/22:6(4Z,7Z,10Z,13Z,16Z,19Z)); TG(22:6(4Z,7Z,10Z,13Z,16Z,19Z)/18:0/22:6(4Z,7Z,10Z,13Z,16Z,19Z)); TG(22:6(4Z,7Z,10Z,13Z,16Z,19Z)/18:2(9Z,12Z)/22:6(4Z,7Z,10Z,13Z,16Z,19Z)); TG(22:6(4Z,7Z,10Z,13Z,16Z,19Z)/18:3(9Z,12Z,15Z)/22:6(4Z,7Z,10Z,13Z,16Z,19Z)); TG(22:6(4Z,7Z,10Z,13Z,16Z,19Z)/20:4(5Z,8Z,11Z,14Z)/22:6(4Z,7Z,10Z,13Z,16Z,19Z)); TG(22:6(4Z,7Z,10Z,13Z,16Z,19Z)/20:5(5Z,8Z,11Z,14Z,17Z)/22:6(4Z,7Z,10Z,13Z,16Z,19Z)); TG(22:6(4Z,7Z,10Z,13Z,16Z,19Z)/22:5(7Z,10Z,13Z,16Z,19Z)/22:6(4Z,7Z,10Z,13Z,16Z,19Z)); TG(22:6(4Z,7Z,10Z,13Z,16Z,19Z)/22:6(4Z,7Z,10Z,13Z,16Z,19Z)/22:6(4Z,7Z,10Z,13Z,16Z,19Z)); TG(8:0/8:0/8:0); TG(15:0/16:0/20:2(11Z,14Z)); TG(15:0/16:0/20:3(8Z,11Z,14Z)); TG(15:0/16:0/20:4(5Z,8Z,11Z,14Z)); TG(15:0/18:0/18:2(9Z,12Z)); TG(15:0/18:0/18:3(9Z,12Z,15Z)); TG(15:0/18:1(9Z)/16:0); TG(15:0/18:1(9Z)/16:1(9Z)); TG(15:0/18:1(9Z)/18:1(9Z)); TG(15:0/18:1(9Z)/18:2(9Z,12Z)); TG(15:0/18:1(9Z)/18:3(9Z,12Z,15Z)); TG(15:0/18:2(9Z,12Z)/16:0); TG(15:0/18:2(9Z,12Z)/18:2(9Z,12Z)); TG(15:0/20:0/14:1(9Z)); TG(15:0/20:1(11Z)/14:0); DG(O-18:0/2:0/0:0); Tridecanoic acid; Myristic acid; Palmitic acid; Heptadecanoyl CoA; Stearic acid; Arachidonic acid; Arachidic acid; Heptadecanoic acid; Pentadecanoic acid; TG(14:0/14:0/14:0); TG(14:0/14:0/15:0); TG(14:0/14:0/16:0); TG(14:0/14:0/18:0); TG(14:0/14:0/20:0); TG(14:0/14:0/22:0); TG(14:0/14:0/24:0); TG(14:0/14:0/14:1(9Z)); TG(14:0/14:0/16:1(9Z)); TG(14:0/14:0/18:1(11Z)); TG(14:0/14:0/18:1(9Z)); TG(14:0/14:0/20:1(11Z)); TG(14:0/14:0/20:3(5Z,8Z,11Z)); TG(14:0/14:0/22:1(13Z)); TG(14:0/14:0/24:1(15Z)); TG(14:0/14:0/18:2(9Z,12Z)); TG(14:0/14:0/18:3(6Z,9Z,12Z)); TG(14:0/14:0/20:2n6); TG(14:0/14:0/20:3n6); TG(14:0/14:0/20:4(5Z,8Z,11Z,14Z)); TG(14:0/14:0/22:2(13Z,16Z)); TG(14:0/14:0/22:4(7Z,10Z,13Z,16Z)); TG(14:0/14:0/22:5(4Z,7Z,10Z,13Z,16Z)); TG(14:0/14:0/18:3(9Z,12Z,15Z)); TG(14:0/14:0/18:4(6Z,9Z,12Z,15Z)); TG(14:0/14:0/20:4(8Z,11Z,14Z,17Z)); TG(14:0/14:0/20:5(5Z,8Z,11Z,14Z,17Z)); TG(14:0/14:0/22:5(7Z,10Z,13Z,16Z,19Z)); TG(14:0/14:0/22:6(4Z,7Z,10Z,13Z,16Z,19Z)); TG(14:0/14:0/O-18:0); TG(14:0/15:0/14:0); TG(14:0/15:0/15:0); TG(14:0/15:0/16:0); TG(14:0/15:0/18:0); TG(14:0/15:0/20:0); TG(14:0/15:0/22:0); TG(14:0/15:0/24:0); TG(14:0/15:0/14:1(9Z)); TG(14:0/15:0/16:1(9Z)); TG(14:0/15:0/18:1(11Z)); TG(14:0/15:0/18:1(9Z)); TG(14:0/15:0/20:1(11Z)); TG(14:0/15:0/20:3(5Z,8Z,11Z)); TG(14:0/15:0/22:1(13Z)); TG(14:0/15:0/24:1(15Z)); TG(14:0/15:0/18:2(9Z,12Z)); TG(14:0/15:0/18:3(6Z,9Z,12Z)); TG(14:0/15:0/20:2n6); TG(14:0/15:0/20:3n6); TG(14:0/15:0/20:4(5Z,8Z,11Z,14Z)); TG(14:0/15:0/22:2(13Z,16Z)); TG(14:0/15:0/22:4(7Z,10Z,13Z,16Z)); TG(14:0/15:0/22:5(4Z,7Z,10Z,13Z,16Z)); TG(14:0/15:0/18:3(9Z,12Z,15Z)); TG(14:0/15:0/18:4(6Z,9Z,12Z,15Z)); TG(14:0/15:0/20:4(8Z,11Z,14Z,17Z)); TG(14:0/15:0/20:5(5Z,8Z,11Z,14Z,17Z)); TG(14:0/15:0/22:5(7Z,10Z,13Z,16Z,19Z)); TG(14:0/15:0/22:6(4Z,7Z,10Z,13Z,16Z,19Z)); TG(14:0/15:0/O-18:0); TG(14:0/16:0/14:0); TG(14:0/16:0/15:0); TG(14:0/16:0/16:0); TG(14:0/16:0/18:0); TG(14:0/16:0/20:0); TG(14:0/16:0/22:0); TG(14:0/16:0/24:0); TG(14:0/16:0/14:1(9Z)); TG(14:0/16:0/16:1(9Z)); TG(14:0/16:0/18:1(11Z)); TG(14:0/16:0/18:1(9Z)); TG(14:0/16:0/20:1(11Z)); TG(14:0/16:0/20:3(5Z,8Z,11Z)); TG(14:0/16:0/22:1(13Z)); TG(14:0/16:0/24:1(15Z)); TG(14:0/16:0/18:2(9Z,12Z)); TG(14:0/16:0/18:3(6Z,9Z,12Z)); TG(14:0/16:0/20:2n6); TG(14:0/16:0/20:3n6); TG(14:0/16:0/20:4(5Z,8Z,11Z,14Z)); TG(14:0/16:0/22:2(13Z,16Z)); TG(14:0/16:0/22:4(7Z,10Z,13Z,16Z)); TG(14:0/16:0/22:5(4Z,7Z,10Z,13Z,16Z)); TG(14:0/16:0/18:3(9Z,12Z,15Z)); TG(14:0/16:0/18:4(6Z,9Z,12Z,15Z)); TG(14:0/16:0/20:4(8Z,11Z,14Z,17Z)); TG(14:0/16:0/20:5(5Z,8Z,11Z,14Z,17Z)); TG(14:0/16:0/22:5(7Z,10Z,13Z,16Z,19Z)); TG(14:0/16:0/22:6(4Z,7Z,10Z,13Z,16Z,19Z)); TG(14:0/16:0/O-18:0); TG(14:0/18:0/14:0); TG(14:0/18:0/15:0); TG(14:0/18:0/16:0); TG(14:0/18:0/18:0); TG(14:0/18:0/20:0); TG(14:0/18:0/22:0); TG(14:0/18:0/24:0); TG(14:0/18:0/14:1(9Z)); TG(14:0/18:0/16:1(9Z)); TG(14:0/18:0/18:1(11Z)); TG(14:0/18:0/18:1(9Z)); TG(14:0/18:0/20:1(11Z)); TG(14:0/18:0/20:3(5Z,8Z,11Z)); TG(14:0/18:0/22:1(13Z)); TG(14:0/18:0/24:1(15Z)); TG(14:0/18:0/18:2(9Z,12Z)); TG(14:0/18:0/18:3(6Z,9Z,12Z)); TG(14:0/18:0/20:2n6); TG(14:0/18:0/20:3n6); TG(14:0/18:0/20:4(5Z,8Z,11Z,14Z)); TG(14:0/18:0/22:2(13Z,16Z)); TG(14:0/18:0/22:4(7Z,10Z,13Z,16Z)); TG(14:0/18:0/22:5(4Z,7Z,10Z,13Z,16Z)); TG(14:0/18:0/18:3(9Z,12Z,15Z)); TG(14:0/18:0/18:4(6Z,9Z,12Z,15Z)); TG(14:0/18:0/20:4(8Z,11Z,14Z,17Z)); TG(14:0/18:0/20:5(5Z,8Z,11Z,14Z,17Z)); TG(14:0/18:0/22:5(7Z,10Z,13Z,16Z,19Z)); TG(14:0/18:0/22:6(4Z,7Z,10Z,13Z,16Z,19Z)); TG(14:0/18:0/O-18:0); TG(14:0/20:0/14:0); TG(14:0/20:0/15:0); TG(14:0/20:0/16:0); TG(14:0/20:0/18:0); TG(14:0/20:0/20:0); TG(14:0/20:0/22:0); TG(14:0/20:0/24:0); TG(14:0/20:0/14:1(9Z)); TG(14:0/20:0/16:1(9Z)); TG(14:0/20:0/18:1(11Z)); TG(14:0/20:0/18:1(9Z)); TG(14:0/20:0/20:1(11Z)); TG(14:0/20:0/20:3(5Z,8Z,11Z)); TG(14:0/20:0/22:1(13Z)); TG(14:0/20:0/24:1(15Z)); TG(14:0/20:0/18:2(9Z,12Z)); TG(14:0/20:0/18:3(6Z,9Z,12Z)); TG(14:0/20:0/20:2n6); TG(14:0/20:0/20:3n6); TG(14:0/20:0/20:4(5Z,8Z,11Z,14Z)); TG(14:0/20:0/22:2(13Z,16Z)); TG(14:0/20:0/22:4(7Z,10Z,13Z,16Z)); TG(14:0/20:0/22:5(4Z,7Z,10Z,13Z,16Z)); TG(14:0/20:0/18:3(9Z,12Z,15Z)); TG(14:0/20:0/18:4(6Z,9Z,12Z,15Z)); TG(14:0/20:0/20:4(8Z,11Z,14Z,17Z)); TG(14:0/20:0/20:5(5Z,8Z,11Z,14Z,17Z)); TG(14:0/20:0/22:5(7Z,10Z,13Z,16Z,19Z)); TG(14:0/20:0/22:6(4Z,7Z,10Z,13Z,16Z,19Z)); TG(14:0/20:0/O-18:0); TG(14:0/22:0/14:0); TG(14:0/22:0/15:0); TG(14:0/22:0/16:0); TG(14:0/22:0/18:0); TG(14:0/22:0/20:0); TG(14:0/22:0/22:0); TG(14:0/22:0/24:0); TG(14:0/22:0/14:1(9Z)); TG(14:0/22:0/16:1(9Z)); TG(14:0/22:0/18:1(11Z)); TG(14:0/22:0/18:1(9Z)); TG(14:0/22:0/20:1(11Z)); TG(14:0/22:0/20:3(5Z,8Z,11Z)); TG(14:0/22:0/22:1(13Z)); TG(14:0/22:0/24:1(15Z)); TG(14:0/22:0/18:2(9Z,12Z)); TG(14:0/22:0/18:3(6Z,9Z,12Z)); TG(14:0/22:0/20:2n6); TG(14:0/22:0/20:3n6); TG(14:0/22:0/20:4(5Z,8Z,11Z,14Z)); TG(14:0/22:0/22:2(13Z,16Z)); TG(14:0/22:0/22:4(7Z,10Z,13Z,16Z)); TG(14:0/22:0/22:5(4Z,7Z,10Z,13Z,16Z)); TG(14:0/22:0/18:3(9Z,12Z,15Z)); TG(14:0/22:0/18:4(6Z,9Z,12Z,15Z)); TG(14:0/22:0/20:4(8Z,11Z,14Z,17Z)); TG(14:0/22:0/20:5(5Z,8Z,11Z,14Z,17Z)); TG(14:0/22:0/22:5(7Z,10Z,13Z,16Z,19Z))